Histidine metabolism in an organism or community that the file does not name
Subsystem of SRR9222513.asm1 (Gibbons-Lab/2021_microbiome_course_data), a genome-scale metabolic model of an organism or community that the file does not name. It holds 18 reactions and 20 genes.
The model file names no subsystems; reactions are grouped by the subsystem or pathway that their identifiers have in BiGG, VMH, KEGG or MetaCyc, so a group may be only a fragment of its pathway.

reaction | equation | compartment | EC | gene rule | PMID
N Formyl L glutamate amidohydrolase | N-Formyl-L-glutamate + H2O => Formate + L-Glutamate + H+ | cytosol | - | - | -
Histidinol-phosphate transaminase | L-Glutamate + 3-(Imidazol-4-yl)-2-oxopropyl phosphate => 2-Oxoglutarate + L-Histidinol phosphate | cytosol | 2.6.1.9 | k141_130_13 or k141_182_111 or k141_202_2 or k141_73_31 or (k141_126_45 and k141_73_31) | -
Histidinol-phosphatase | H2O + L-Histidinol phosphate => L-Histidinol + Phosphate | cytosol | 3.1.3.15 | k141_126_44 or k141_148_7 | -
Histidinol dehydrogenase, cytosol | H2O + L-Histidinol + 2 NAD+ => 3 H+ + L-Histidine + 2 NADH | cytosol | 1.1.1.23 | k141_126_43 | -
Histidase r | L-Histidine => Ammonium + Urocanate | cytosol | 4.3.1.3 | k141_182_57 or k141_188_11 | -
Urocanase | H2O + Urocanate => 4-Imidazolone-5-propanoate | cytosol | 4.2.1.49 | - | -
Imidazolonepropionase | 4-Imidazolone-5-propanoate + H2O => N-Formimidoyl-L-glutamate | cytosol | 3.5.2.7 | k141_150_66 | -
Formimidoyltransferase cyclodeaminase | N-Formimidoyl-L-glutamate + 5,6,7,8-Tetrahydrofolate => 5-Formiminotetrahydrofolate + L-Glutamate | cytosol | 2.1.2.5, 4.3.1.4 | k141_127_5 | -
Histidinol dehydrogenase | H2O + L-Histidinol + 2 NAD+ => 3 H+ + L-Histidine + 2 NADH | cytosol | 1.1.1.23 | k141_126_43 | -
Histidinol dehydrogenase step (Histidinal forming) | L-Histidinol + NAD+ <=> H+ + L-histidinal + NADH | cytosol | - | k141_126_43 | -
Histidinol dehydrogenase (histidine forming) | H2O + L-histidinal + NAD+ => 2 H+ + L-Histidine + NADH | cytosol | - | k141_126_43 | -
Phosphoribosylpyrophosphate synthetase | ATP + Alpha-D-Ribose 5-phosphate <=> AMP + H+ + 5-Phospho-alpha-D-ribose 1-diphosphate | cytosol | 2.7.6.1 | k141_14_88 or k141_38_8 | -
ATP phosphoribosyltransferase | ATP + 5-Phospho-alpha-D-ribose 1-diphosphate => Diphosphate + 1-(5-Phosphoribosyl)-ATP | cytosol | 2.4.2.17 | k141_126_42 or k141_87_4 or (k141_126_42 and k141_87_4) | -
Phosphoribosyl-ATP pyrophosphatase | H2O + 1-(5-Phosphoribosyl)-ATP => H+ + Diphosphate + 1-(5-Phosphoribosyl)-AMP | cytosol | 3.6.1.31 | k141_126_43 or k141_126_48 or k141_126_49 | -
Phosphoribosyl-AMP cyclohydrolase | H2O + 1-(5-Phosphoribosyl)-AMP => 1-(5-Phosphoribosyl)-5-[(5-phosphoribosylamino)methylideneamino]imidazole-4-carboxamide | cytosol | 3.5.4.19 | k141_126_43 or k141_126_48 | -
1-(5-phosphoribosyl)-5-[(5-phosphoribosylamino)methylideneamino)imidazole-4-carboxamide isomerase | 1-(5-Phosphoribosyl)-5-[(5-phosphoribosylamino)methylideneamino]imidazole-4-carboxamide <=> 5-[(5-phospho-1-deoxyribulos-1-ylamino)methylideneamino]-1-(5-phosphoribosyl)imidazole-4-carboxamide | cytosol | 5.3.1.16 | k141_126_46 | -
Imidazole-glycerol-3-phosphate synthase | L-Glutamine + 5-[(5-phospho-1-deoxyribulos-1-ylamino)methylideneamino]-1-(5-phosphoribosyl)imidazole-4-carboxamide => 5-Amino-1-(5-Phospho-D-ribosyl)imidazole-4-carboxamide + D-erythro-1-(Imidazol-4-yl)glycerol 3-phosphate + L-Glutamate + H+ | cytosol | 2.4.2.-, 4.1.3.- | k141_126_45 or k141_126_47 or (k141_126_45 and k141_126_47) | -
Imidazoleglycerol-phosphate dehydratase | D-erythro-1-(Imidazol-4-yl)glycerol 3-phosphate => H2O + 3-(Imidazol-4-yl)-2-oxopropyl phosphate | cytosol | 4.2.1.19 | k141_126_44 | -

Genes: k141_126_42, k141_87_4, k141_127_5, k141_126_43, k141_182_57, k141_188_11, k141_126_44, k141_148_7, k141_130_13, k141_182_111, k141_202_2, k141_73_31, k141_126_45, k141_126_47, k141_150_66, k141_126_48, k141_126_49, k141_126_46, k141_14_88, k141_38_8